Valine, leucine, and isoleucine metabolism in [Clostridium] scindens ATCC 35704
Subsystem of Clostridium scindens ATCC 35704 (cgj-tang/MAMBO_MCMC_run), a genome-scale metabolic model of [Clostridium] scindens ATCC 35704. It holds 19 reactions and 15 genes.
The model file names no subsystems; reactions are grouped by the subsystem or pathway that their identifiers have in BiGG, VMH, KEGG or MetaCyc, so a group may be only a fragment of its pathway.

1. dihydroxy-acid dehydratase (2,3-dihydroxy-3-methylbutanoate) (DHAD1), EC 4.2.1.9
   (R)-2,3-Dihydroxy-3-methylbutanoate -> 3-methyl-2-oxobutanoate + Water  (cytosol)
   Genes: 411468.9.peg.1387

2. 3-methyl-2-oxobutanoate synthase (3MOBS), EC 2.3.3.13, 4.1.3.12
   3-Carboxy-3-hydroxy-4-methylpentanoate + Coenzyme A + proton <-> 3-methyl-2-oxobutanoate + Acetyl-CoA + Water  (cytosol)
   Genes: 411468.9.peg.1811

3. valine transaminase (VALTA), EC 2.6.1.42
   2-Oxoglutarate + L-valine <-> 3-methyl-2-oxobutanoate + L-glutamate(1-)  (cytosol)
   Genes: 411468.9.peg.332

4. isoleucine transaminase (ILETA), EC 2.6.1.42
   2-Oxoglutarate + L-isoleucine <-> 3-methyl-2-oxopentanoate + L-glutamate(1-)  (cytosol)
   Genes: 411468.9.peg.332

5. leucine transaminase (LEUTA), EC 2.6.1.6
   2-Oxoglutarate + L-leucine <-> 4-methyl-2-oxopentanoate + L-glutamate(1-)  (cytosol)
   Genes: 411468.9.peg.332

6. 3-isopropylmalate dehydrogenase (EC 1.1.1.85) (IPMDr)
   3-Carboxy-2-hydroxy-4-methylpentanoate + Nicotinamide adenine dinucleotide <-> 3-Carboxy-4-methyl-2-oxopentanoate + proton + Nicotinamide adenine dinucleotide - reduced  (cytosol)
   Genes: 411468.9.peg.1388

7. 2-Oxo-4-methyl-3-carboxypentanoate decarboxylation (OMCDC), EC 1.1.1.85
   3-Carboxy-4-methyl-2-oxopentanoate + proton -> 4-methyl-2-oxopentanoate + carbon dioxide  (cytosol)

8. 3-isopropylmalate dehydratase (IPPMIa), EC 4.2.1.33
   3-Carboxy-2-hydroxy-4-methylpentanoate <-> 2-Isopropylmaleate + Water  (cytosol)
   Genes: 411468.9.peg.3240 and 411468.9.peg.3241

9. 2-isopropylmalate hydratase (IPPMIb), EC 4.2.1.33
   2-Isopropylmaleate + Water <-> 3-Carboxy-3-hydroxy-4-methylpentanoate  (cytosol)
   Genes: 0000000.0.peg.3240 and 0000000.0.peg.3241

10. ketol-acid reductoisomerase (2,3-dihydroxy-3-methylbutanoate) (KARA1), EC 1.1.1.86
   (R)-2,3-Dihydroxy-3-methylbutanoate + Nicotinamide adenine dinucleotide phosphate <-> (S)-2-Acetolactate + proton + Nicotinamide adenine dinucleotide phosphate - reduced  (cytosol)
   Genes: 411468.9.peg.1089

11. (S)-2-Acetolactate isomerase (ALACI), EC 5.4.99.3, 1.1.1.86
   (S)-2-Acetolactate <-> 2-Oxo-3-hydroxyisovalerate  (cytosol)
   Genes: 0000000.0.peg.1089

12. ketol-acid reductoisomerase (2,3-dihydroxy-3-methylbutanoate) (KARA3), EC 1.1.1.86
   (R)-2,3-Dihydroxy-3-methylbutanoate + Nicotinamide adenine dinucleotide phosphate <-> 2-Oxo-3-hydroxyisovalerate + proton + Nicotinamide adenine dinucleotide phosphate - reduced  (cytosol)
   Genes: 411468.9.peg.1089

13. L-threonine deaminase (THRD_L), EC 4.3.1.19
   L-threonine -> 2-Oxobutanoate + Ammonium  (cytosol)
   Genes: 411468.9.peg.1312

14. (S)-2-Aceto-2-hydroxybutanoate pyruvate-lyase (carboxylating) (ACHBPL), EC 2.2.1.6
   2-Oxobutanoate + Hydroxy ethyl Thiamin diphosphate <-> (S)-2-Aceto-2-hydroxybutanoate + Thiamine diphosphate  (cytosol)
   Genes: (411468.9.peg.1088 and 411468.9.peg.1386) or (411468.9.peg.330 and 411468.9.peg.331)

15. (S)-2-Aceto-2-hydroxybutanoate isomerase (2AHBUTI), EC 1.1.1.86, 5.4.99.3
   (S)-2-Aceto-2-hydroxybutanoate <-> (R)-3-Hydroxy-3-methyl-2-oxopentanoate  (cytosol)
   Genes: 0000000.0.peg.1089

16. (R)-2,3-Dihydroxy-3-methylpentanoate:NADP+ oxidoreductase (23DHMPO), EC 1.1.1.86
   (R)-2,3-Dihydroxy-3-methylpentanoate + Nicotinamide adenine dinucleotide phosphate <-> (R)-3-Hydroxy-3-methyl-2-oxopentanoate + proton + Nicotinamide adenine dinucleotide phosphate - reduced  (cytosol)
   Genes: 0000000.0.peg.1089

17. ketol-acid reductoisomerase (2-Acetolactate) (KARA2), EC 1.1.1.86
   (S)-2-Aceto-2-hydroxybutanoate + proton + Nicotinamide adenine dinucleotide phosphate - reduced <-> (R)-2,3-Dihydroxy-3-methylpentanoate + Nicotinamide adenine dinucleotide phosphate  (cytosol)
   Genes: 411468.9.peg.1089

18. Dihydroxy-acid dehydratase (2,3-dihydroxy-3-methylpentanoate) (DHAD2), EC 4.2.1.9
   (R)-2,3-Dihydroxy-3-methylpentanoate -> 3-methyl-2-oxopentanoate + Water  (cytosol)
   Genes: 411468.9.peg.1387

19. Lipoamide synthase (LPAMS), EC 1.2.4.1
   S-Acetyldihydrolipoamide + Thiamine diphosphate -> Hydroxy ethyl Thiamin diphosphate + lipoamide  (cytosol)